One subsystem of AGORA2 Salmonella enterica subsp enterica serovar Paratyphi A str GXS2268, a genome-scale metabolic model of Salmonella enterica subsp enterica serovar Paratyphi A str GXS2268, version 2.01: 27 reactions and 26 genes.

1. Deoxyribokinase, EC 2.7.1.15
   ATP + 2-deoxy-D-ribose -> 2-deoxy-D-ribose 5-phosphate(2-) + ADP + proton  (cytosol)
   Genes: GXSPA_RS23275 or GXSPA_RS23655
   Rhea 30874; KEGG R02750; MetaNetX MNXR97781

2. Deoxyribose-Phosphate Aldolase, EC 4.1.2.4
   2-deoxy-D-ribose 5-phosphate(2-) -> Acetaldehyde + Glyceraldehyde 3-phosphate  (cytosol)
   Rhea 12824; KEGG R01066; MetaNetX MNXR97787

3. Transaldolase, EC 2.2.1.2
   Glyceraldehyde 3-phosphate + Sedoheptulose 7-phosphate <-> D-Erythrose 4-phosphate + D-Fructose 6-phosphate  (cytosol)
   Genes: 1072568.3.363_41.peg or 1072568.3.4621_41.peg
   KEGG R01827; MetaNetX MNXR104715

4. Sedoheptulose 1,7-bisphosphate D-glyceraldehyde-3-phosphate-lyase, EC 4.1.2.13
   Sedoheptulose 1,7-bisphosphate <-> Dihydroxyacetone phosphate + D-Erythrose 4-phosphate  (cytosol)
   Genes: GXSPA_RS20095 or GXSPA_RS10100
   MetaNetX MNXR2186

5. Transketolase, EC 2.2.1.1
   D-Erythrose 4-phosphate + D-xylulose 5-phosphate(2-) <-> D-Fructose 6-phosphate + Glyceraldehyde 3-phosphate  (cytosol)
   Genes: 1072568.3.3074_42.peg or 1072568.3.362_42.peg or 1072568.3.499_44.peg or 1072568.3.500_43.peg or 1072568.3.501_43.peg
   KEGG R01830; MetaNetX MNXR104869

6. Transketolase, EC 2.2.1.1
   alpha-D-Ribose 5-phosphate + D-xylulose 5-phosphate(2-) <-> Glyceraldehyde 3-phosphate + Sedoheptulose 7-phosphate  (cytosol)
   Genes: 1072568.3.3074_42.peg or 1072568.3.362_42.peg or 1072568.3.499_44.peg or 1072568.3.500_43.peg or 1072568.3.501_43.peg
   MetaNetX MNXR104868

7. ATPSedoheptulose 7-phosphate 1-phosphotransferase, EC 2.7.1.11
   ATP + Sedoheptulose 7-phosphate -> ADP + proton + Sedoheptulose 1,7-bisphosphate  (cytosol)
   Genes: GXSPA_RS24430
   MetaNetX MNXR4174

8. 2-Deoxy-D-Ribose 1-Phosphate 1, 5-Phosphomutase Ec:5.4.2.7
   2-Deoxy-D-ribose 1-phosphate <-> 2-deoxy-D-ribose 5-phosphate(2-)  (cytosol)
   Genes: GXSPA_RS26460
   MetaNetX MNXR4396

9. glucose 6-phosphate dehydrogenase
   D-Glucose 6-phosphate + Nicotinamide adenine dinucleotide phosphate -> 6-phospho-D-glucono-1,5-lactone + proton + Nicotinamide adenine dinucleotide phosphate - reduced  (cytosol)
   Genes: GXSPA_RS11265

10. 6-Phosphogluconolactonase, EC 3.1.1.31
   6-phospho-D-glucono-1,5-lactone + Water -> 6-Phospho-D-gluconate + proton  (cytosol)
   Genes: 1072568.3.2042_32.peg
   Rhea 12559; KEGG R02035; MetaNetX MNXR102539

11. 6-phosphogluconate dehydratase, EC 4.2.1.12
   6-Phospho-D-gluconate -> 2-Dehydro-3-deoxy-D-gluconate 6-phosphate + Water  (cytosol)
   Genes: 1072568.3.972_2.peg
   MetaNetX MNXR1874

12. 2-dehydro-3-deoxy-phosphogluconate aldolase, EC 4.1.2.14
   2-Dehydro-3-deoxy-D-gluconate 6-phosphate -> Glyceraldehyde 3-phosphate + Pyruvate  (cytosol)

13. Phosphogluconate Dehydrogenase, EC 1.1.1.351, 1.1.1.44
   6-Phospho-D-gluconate + Nicotinamide adenine dinucleotide phosphate -> Carbon dioxide + Nicotinamide adenine dinucleotide phosphate - reduced + D-ribulose 5-phosphate(2-)  (cytosol)
   Genes: 1072568.3.772_18.peg
   Rhea 10119; KEGG R01528; MetaNetX MNXR100389

14. Ribulose 5-Phosphate 3-Epimerase, EC 5.1.3.1
   D-ribulose 5-phosphate(2-) <-> D-xylulose 5-phosphate(2-)  (cytosol)
   Genes: GXSPA_RS24505 or GXSPA_RS21980
   KEGG R01529; MetaNetX MNXR104083

15. Ribose-5-Phosphate Isomerase, EC 5.3.1.6
   alpha-D-Ribose 5-phosphate <-> D-ribulose 5-phosphate(2-)  (cytosol)
   MetaNetX MNXR104084

16. Glucose dehydrogenase (ubiquinone-8 as acceptor), periplasmatic
   D-glucose [periplasm] + Water [periplasm] + Ubiquinone-8 [cytosol] -> D-gluconate [periplasm] + proton [periplasm] + Ubiquinol-8 [cytosol]

17. gluconokinase, EC 2.7.1.12
   ATP + D-gluconate -> 6-Phospho-D-gluconate + ADP + proton  (cytosol)
   Genes: GXSPA_RS26050 or GXSPA_RS22180
   Rhea 19436; KEGG R01737; MetaNetX MNXR100390

18. beta-D-Glucose:quinone 1-oxoreductase (menaquinone)
   beta D-glucose + Menaquinone 8 <-> Gluconolactone + Menaquinol 8  (cytosol)
   Genes: 1072568.3.124_17.peg

19. beta-D-Glucose:quinone 1-oxoreductase (ubiquinone), irreversible
   beta D-glucose + Ubiquinone-8 -> Gluconolactone + Ubiquinol-8  (cytosol)
   Genes: 1072568.3.124_17.peg

20. L-idonate 5-dehydrogenase, EC 1.1.1.264
   5-Dehydro-D-gluconate + proton + Nicotinamide adenine dinucleotide - reduced <-> L-Idonate + Nicotinamide adenine dinucleotide  (cytosol)
   Genes: GXSPA_RS26045
   MetaNetX MNXR21918

21. L-indonate 5-dehydrogenase (NADP), EC 1.1.1.264
   5-Dehydro-D-gluconate + proton + Nicotinamide adenine dinucleotide phosphate - reduced -> L-Idonate + Nicotinamide adenine dinucleotide phosphate  (cytosol)
   Genes: GXSPA_RS26045
   MetaNetX MNXR6719

22. Phosphopentomutase, EC 5.4.2.-, 5.4.2.2, 5.4.2.7
   alpha-D-Ribose 1-phosphate <-> alpha-D-Ribose 5-phosphate  (cytosol)
   Genes: GXSPA_RS26460
   MetaNetX MNXR103115

23. Phosphoribosylpyrophosphate Synthetase, EC 2.7.6.1
   ATP + alpha-D-Ribose 5-phosphate <-> AMP + proton + 5-Phospho-alpha-D-ribose 1-diphosphate  (cytosol)
   Genes: GXSPA_RS11765
   MetaNetX MNXR103215

24. Ribokinase, EC 2.7.1.15
   ATP + D-ribose -> ADP + proton + alpha-D-Ribose 5-phosphate  (cytosol)
   Genes: GXSPA_RS23275 or GXSPA_RS23655
   MetaNetX MNXR103431

25. D-Ribulokinase, EC 2.7.1.47
   ATP + D-ribulose -> ADP + proton + D-ribulose 5-phosphate(2-)  (cytosol)
   Genes: GXSPA_RS07350

26. L-ribulokinase (L-ribulose), EC 2.7.1.16
   ATP + L-Ribulose -> ADP + proton + L-Ribulose 5-phosphate  (cytosol)
   Genes: GXSPA_RS07350
   MetaNetX MNXR5448

27. Xylulokinase, EC 2.7.1.17
   ATP + D-xylulose -> ADP + proton + D-xylulose 5-phosphate(2-)  (cytosol)
   Genes: GXSPA_RS22690
   KEGG R01639; MetaNetX MNXR105255

Subsystem: Pentose phosphate pathway